Valine, leucine and isoleucine biosynthesis in Ruegeria pomeroyi DSS-3
Subsystem of KBase model GCF_000011965.2, a genome-scale metabolic model of Ruegeria pomeroyi DSS-3. It holds 10 reactions and 10 genes.
The model file names no subsystems; reactions are grouped by the subsystem or pathway that their identifiers have in BiGG, VMH, KEGG or MetaCyc, so a group may be only a fragment of its pathway.

- 2-Aceto-2-hydroxybutanoate ⇌ (R)-3-Hydroxy-3-methyl-2-oxopentanoate in the cytosol. (S)-2-Aceto-2-hydroxybutanoate:NADP+ oxidoreductase (isomerizing) (EC 1.1.1.86, 5.4.99.3), encoded by SPO_RS06970. KEGG R05069.
- NADP + 2,3-Dihydroxy-3-methylvalerate ⇌ NADPH + H+ + (R)-3-Hydroxy-3-methyl-2-oxopentanoate in the cytosol. (R)-2,3-Dihydroxy-3-methylpentanoate:NADP+ oxidoreductase (isomerizing) (EC 1.1.1.86), encoded by SPO_RS06970. KEGG R05068.
- Pyruvate + L-Valine ⇌ L-Alanine + 3-Methyl-2-oxobutanoate in the cytosol. L-Valine:pyruvate aminotransferase (EC 2.6.1.66), encoded by SPO_RS13135. KEGG R01215.
- H2O + Acetyl-CoA + 3-Methyl-2-oxobutanoate → CoA + H+ + 2-Isopropylmalate in the cytosol. acetyl-CoA:3-methyl-2-oxobutanoate C-acetyltransferase (thioester-hydrolysing, carboxymethyl-forming) (EC 2.3.3.13, 4.1.3.12), encoded by SPO_RS02135. KEGG R01213.
- 2-Isopropylmalate ⇌ H2O + 2-Isopropylmaleate in the cytosol. 2-Isopropylmalate hydro-lyase (EC 4.2.1.33), encoded by (SPO_RS01095 and SPO_RS07525) or SPO_RS01100 or (SPO_RS01095 and SPO_RS07525 and SPO_RS01100). KEGG R03968.
- 3-Isopropylmalate ⇌ H2O + 2-Isopropylmaleate in the cytosol. 3-Isopropylmalate hydro-lyase (EC 4.2.1.33), encoded by (SPO_RS01095 and SPO_RS07525) or SPO_RS01100 or (SPO_RS01095 and SPO_RS07525 and SPO_RS01100). KEGG R04001.
- NAD + 3-Isopropylmalate ⇌ NADH + H+ + 2-isopropyl-3-oxosuccinate in the cytosol. 3-Isopropylmalate:NAD+ oxidoreductase (EC 1.1.1.85), encoded by SPO_RS01070. KEGG R04426.
- H2O + NAD + L-Isoleucine ⇌ NADH + NH3 + H+ + 3MOP in the cytosol. L-Isoleucine:NAD+ oxidoreductase(deaminating) (EC 1.4.1.9), encoded by SPO_RS01975. KEGG R02196.
- 2,3-Dihydroxy-3-methylvalerate → H2O + 3MOP in the cytosol. (R)-2,3-Dihydroxy-3-methylpentanoate hydro-lyase (EC 4.2.1.9), encoded by SPO_RS16780 and SPO_RS21520. KEGG R05070.
- NADP + 2,3-Dihydroxy-isovalerate ⇌ NADPH + H+ + 2-Oxo-3-hydroxyisovalerate in the cytosol. (R)-2,3-Dihydroxy-3-methylbutanoate:NADP+ oxidoreductase (isomerizing) (EC 1.1.1.86), encoded by SPO_RS06970. KEGG R04440.

Genes: SPO_RS02135, SPO_RS06970, SPO_RS13135, SPO_RS01095, SPO_RS07525, SPO_RS01100, SPO_RS01070, SPO_RS01975, SPO_RS16780, SPO_RS21520